One subsystem of ecModel (SysBioChalmers/EnzymeConstrained_humanModels), a genome-scale metabolic model of Homo sapiens: 117 reactions and 20 genes.

- folate + NADPH => pmet_HMR_4656 in the mitochondria. (arm), encoded by DHFR2 or DHFR.
- 5.4466e-06 prot_Q86XF0 [extracellular] + pmet_HMR_4656 [mitochondria] => dihydrofolate [mitochondria] + NADP+ [mitochondria]. (No1), encoded by DHFR2.
- dihydrofolate + H+ + NADPH => pmet_HMR_4335 in the mitochondria. (arm), encoded by DHFR2 or DHFR.
- 5.4466e-06 prot_Q86XF0 [extracellular] + pmet_HMR_4335 [mitochondria] => NADP+ [mitochondria] + THF [mitochondria]. (No1), encoded by DHFR2.
- ATP + formate + THF => pmet_HMR_4340 in the mitochondria. (arm), encoded by MTHFD2 or MTHFD1L or MTHFD2L.
- pmet_HMR_4340 [mitochondria] + 2.073e-06 prot_P13995 [extracellular] => 10-formyl-THF [mitochondria] + ADP [mitochondria] + Pi [mitochondria]. (No1), encoded by MTHFD2.
- 10-formyl-THF + H+ => pmet_HMR_4505 in the mitochondria. (arm), encoded by MTHFD2 or MTHFD1L or MTHFD2L.
- 2.073e-06 prot_P13995 [extracellular] + pmet_HMR_4505 [mitochondria] => 5,10-methenyl-THF [mitochondria] + H2O [mitochondria]. (No1), encoded by MTHFD2.
- 5,10-methenyl-THF + NADH => pmet_HMR_4440 in the mitochondria. (arm), encoded by MTHFD2 or PRPF31 or MTHFD2L.
- 2.073e-06 prot_P13995 [extracellular] + pmet_HMR_4440 [mitochondria] => 5,10-methylene-THF [mitochondria] + NAD+ [mitochondria]. (No1), encoded by MTHFD2.
- 5,10-methylene-THF + NAD+ => pmet_HMR_4440_REV in the mitochondria. (reversible) (arm), encoded by MTHFD2 or PRPF31 or MTHFD2L.
- 2.073e-06 prot_P13995 [extracellular] + pmet_HMR_4440_REV [mitochondria] => 5,10-methenyl-THF [mitochondria] + NADH [mitochondria]. (reversible) (No1), encoded by MTHFD2.
- 5,10-methenyl-THF + NADPH => pmet_HMR_4444 in the mitochondria. (arm), encoded by MTHFD2 or MTHFD1 or MTHFD1L.
- 2.073e-06 prot_P13995 [extracellular] + pmet_HMR_4444 [mitochondria] => 5,10-methylene-THF [mitochondria] + NADP+ [mitochondria]. (No1), encoded by MTHFD2.
- 5,10-methylene-THF + NADP+ => pmet_HMR_4444_REV in the mitochondria. (reversible) (arm), encoded by MTHFD2 or MTHFD1 or MTHFD1L.
- 2.073e-06 prot_P13995 [extracellular] + pmet_HMR_4444_REV [mitochondria] => 5,10-methenyl-THF [mitochondria] + NADPH [mitochondria]. (reversible) (No1), encoded by MTHFD2.
- 5,10-methenyl-THF [mitochondria] + H2O [mitochondria] + 3.0899e-07 prot_P09622 [extracellular] + 3.0899e-07 prot_P23378 [extracellular] + 3.0899e-07 prot_P23434 [extracellular] + 3.0899e-07 prot_P48728 [extracellular] => 5-formyl-THF [mitochondria] + H+ [mitochondria]. (No1), encoded by DLD and GCSH and AMT and GLDC.
- 5-formyl-THF [mitochondria] + ATP [mitochondria] + 0.00027778 prot_P49914 [extracellular] => 5,10-methenyl-THF [mitochondria] + ADP [mitochondria] + Pi [mitochondria]. (No1), encoded by MTHFS.
- 5,10-methenyl-THF + H2O => pmet_HMR_4505_REV in the mitochondria. (reversible) (arm), encoded by MTHFD2 or MTHFD1L or MTHFD2L.
- 2.073e-06 prot_P13995 [extracellular] + pmet_HMR_4505_REV [mitochondria] => 10-formyl-THF [mitochondria] + H+ [mitochondria]. (reversible) (No1), encoded by MTHFD2.
- 10-formyl-THF [mitochondria] + 4 ATP [mitochondria] + 4 glutamate [mitochondria] + 0.00023742 prot_Q05932 [extracellular] => 10-formyl-THF-glu(5) [mitochondria] + 4 ADP [mitochondria] + 4 H+ [mitochondria] + 4 Pi [mitochondria]. (No1), encoded by FPGS.
- 10-formyl-THF-glu(5) [mitochondria] + ATP [mitochondria] + glutamate [mitochondria] + 0.00023742 prot_Q05932 [extracellular] => 10-formyl-THF-glu(6) [mitochondria] + ADP [mitochondria] + H+ [mitochondria] + Pi [mitochondria]. (No1), encoded by FPGS.
- 10-formyl-THF-glu(6) [mitochondria] + ATP [mitochondria] + glutamate [mitochondria] + 0.00023742 prot_Q05932 [extracellular] => 10-formyl-THF-glu(7) [mitochondria] + ADP [mitochondria] + H+ [mitochondria] + Pi [mitochondria]. (No1), encoded by FPGS.
- 1.7361e-05 prot_Q6UB35 [extracellular] + pmet_HMR_4505_REV [mitochondria] => 10-formyl-THF [mitochondria] + H+ [mitochondria]. (reversible) (No2), encoded by MTHFD1L.
- 2.073e-06 prot_Q9H903 [extracellular] + pmet_HMR_4505_REV [mitochondria] => 10-formyl-THF [mitochondria] + H+ [mitochondria]. (reversible) (No3), encoded by MTHFD2L.
- 2.7778e-05 prot_P11586 [extracellular] + pmet_HMR_4444_REV [mitochondria] => 5,10-methenyl-THF [mitochondria] + NADPH [mitochondria]. (reversible) (No2), encoded by MTHFD1.
- 1.7361e-05 prot_Q6UB35 [extracellular] + pmet_HMR_4444_REV [mitochondria] => 5,10-methenyl-THF [mitochondria] + NADPH [mitochondria]. (reversible) (No3), encoded by MTHFD1L.
- 2.073e-06 prot_P11586 [extracellular] + pmet_HMR_4444 [mitochondria] => 5,10-methylene-THF [mitochondria] + NADP+ [mitochondria]. (No2), encoded by MTHFD1.
- 1.7361e-05 prot_Q6UB35 [extracellular] + pmet_HMR_4444 [mitochondria] => 5,10-methylene-THF [mitochondria] + NADP+ [mitochondria]. (No3), encoded by MTHFD1L.
- 2.073e-06 prot_Q8WWY3 [extracellular] + pmet_HMR_4440_REV [mitochondria] => 5,10-methenyl-THF [mitochondria] + NADH [mitochondria]. (reversible) (No2), encoded by PRPF31.
- 2.073e-06 prot_Q9H903 [extracellular] + pmet_HMR_4440_REV [mitochondria] => 5,10-methenyl-THF [mitochondria] + NADH [mitochondria]. (reversible) (No3), encoded by MTHFD2L.
- pmet_HMR_4440 [mitochondria] + 2.073e-06 prot_Q8WWY3 [extracellular] => 5,10-methylene-THF [mitochondria] + NAD+ [mitochondria]. (No2), encoded by PRPF31.
- 2.073e-06 prot_Q9H903 [extracellular] + pmet_HMR_4440 [mitochondria] => 5,10-methylene-THF [mitochondria] + NAD+ [mitochondria]. (No3), encoded by MTHFD2L.
- 1.7361e-05 prot_Q6UB35 [extracellular] + pmet_HMR_4505 [mitochondria] => 5,10-methenyl-THF [mitochondria] + H2O [mitochondria]. (No2), encoded by MTHFD1L.
- 2.073e-06 prot_Q9H903 [extracellular] + pmet_HMR_4505 [mitochondria] => 5,10-methenyl-THF [mitochondria] + H2O [mitochondria]. (No3), encoded by MTHFD2L.
- pmet_HMR_4340 [mitochondria] + 4.5687e-05 prot_Q6UB35 [extracellular] => 10-formyl-THF [mitochondria] + ADP [mitochondria] + Pi [mitochondria]. (No2), encoded by MTHFD1L.
- pmet_HMR_4340 [mitochondria] + 2.073e-06 prot_Q9H903 [extracellular] => 10-formyl-THF [mitochondria] + ADP [mitochondria] + Pi [mitochondria]. (No3), encoded by MTHFD2L.
- 4 ATP [mitochondria] + 4 glutamate [mitochondria] + THF [mitochondria] + 0.00023742 prot_Q05932 [extracellular] => 4 ADP [mitochondria] + 4 H+ [mitochondria] + pentaglutamyl-folate(THF) [mitochondria] + 4 Pi [mitochondria]. (No1), encoded by FPGS.
- ATP [mitochondria] + glutamate [mitochondria] + pentaglutamyl-folate(THF) [mitochondria] + 0.00023742 prot_Q05932 [extracellular] => ADP [mitochondria] + H+ [mitochondria] + hexaglutamyl-folate(THF) [mitochondria] + Pi [mitochondria]. (No1), encoded by FPGS.
- ATP [mitochondria] + glutamate [mitochondria] + hexaglutamyl-folate(THF) [mitochondria] + 0.00023742 prot_Q05932 [extracellular] => ADP [mitochondria] + H+ [mitochondria] + heptaglutamyl-folate(THF) [mitochondria] + Pi [mitochondria]. (No1), encoded by FPGS.
- glycine [mitochondria] + NAD+ [mitochondria] + THF [mitochondria] + 4.8393e-07 prot_P09622 [extracellular] + 4.8393e-07 prot_P23378 [extracellular] + 4.8393e-07 prot_P23434 [extracellular] + 4.8393e-07 prot_P48728 [extracellular] => 5,10-methylene-THF [mitochondria] + CO2 [mitochondria] + H+ [mitochondria] + NADH [mitochondria] + NH3 [mitochondria]. (No1), encoded by DLD and GCSH and AMT and GLDC.
- NADP+ + THF => pmet_HMR_4335_REV in the mitochondria. (reversible) (arm), encoded by DHFR2 or DHFR.
- 5.4466e-06 prot_Q86XF0 [extracellular] + pmet_HMR_4335_REV [mitochondria] => dihydrofolate [mitochondria] + H+ [mitochondria] + NADPH [mitochondria]. (reversible) (No1), encoded by DHFR2.
- 4 ATP [mitochondria] + dihydrofolate [mitochondria] + 4 glutamate [mitochondria] + 0.00023742 prot_Q05932 [extracellular] => 4 ADP [mitochondria] + 4 H+ [mitochondria] + pentaglutamyl-folate(DHF) [mitochondria] + 4 Pi [mitochondria]. (No1), encoded by FPGS.
- ATP [mitochondria] + glutamate [mitochondria] + pentaglutamyl-folate(DHF) [mitochondria] + 0.00023742 prot_Q05932 [extracellular] => ADP [mitochondria] + H+ [mitochondria] + hexaglutamyl-folate(DHF) [mitochondria] + Pi [mitochondria]. (No1), encoded by FPGS.
- ATP [mitochondria] + glutamate [mitochondria] + hexaglutamyl-folate(DHF) [mitochondria] + 0.00023742 prot_Q05932 [extracellular] => ADP [mitochondria] + H+ [mitochondria] + heptaglutamyl-folate(DHF) [mitochondria] + Pi [mitochondria]. (No1), encoded by FPGS.
- 5.4466e-06 prot_P00374 [extracellular] + pmet_HMR_4335_REV [mitochondria] => dihydrofolate [mitochondria] + H+ [mitochondria] + NADPH [mitochondria]. (reversible) (No2), encoded by DHFR.
- 5.4466e-06 prot_P00374 [extracellular] + pmet_HMR_4335 [mitochondria] => NADP+ [mitochondria] + THF [mitochondria]. (No2), encoded by DHFR.
- 5.4466e-06 prot_P00374 [extracellular] + pmet_HMR_4656 [mitochondria] => dihydrofolate [mitochondria] + NADP+ [mitochondria]. (No2), encoded by DHFR.
- GTP [cytosol] + H2O [cytosol] + 0.39683 prot_Q9NZB8 [extracellular] => cPMP [cytosol] + PPi [cytosol]. (No1), encoded by MOCS1.
- cPMP [cytosol] + 2 PAPS [cytosol] + 1.213e-06 prot_O96007 [extracellular] => molybdopterin [cytosol] + 2 PAP [cytosol]. (No1), encoded by MOCS2.
- ATP [cytosol] + H+ [cytosol] + molybdopterin [cytosol] + 0.23148 prot_Q9NQX3 [extracellular] => adenylated molybdopterin [cytosol] + PPi [cytosol]. (No1), encoded by GPHN.
- 10-formyl-THF-glu(7) + H2O + 5.763e-06 prot_Q92820 => 10-formyl-THF-glu(6) + glutamate in the extracellular. (No1), encoded by GGH.
- 10-formyl-THF-glu(6) + H2O + 5.763e-06 prot_Q92820 => 10-formyl-THF-glu(5) + glutamate in the extracellular. (No1), encoded by GGH.
- 10-formyl-THF-glu(5) + 4 H2O + 5.763e-06 prot_Q92820 => 10-formyl-THF + 4 glutamate in the extracellular. (No1), encoded by GGH.
- 10-formyl-THF-glu(7) [lysosome] + H2O [lysosome] + 5.763e-06 prot_Q92820 [extracellular] => 10-formyl-THF-glu(6) [lysosome] + glutamate [lysosome]. (No1), encoded by GGH.
- 10-formyl-THF-glu(6) [lysosome] + H2O [lysosome] + 5.763e-06 prot_Q92820 [extracellular] => 10-formyl-THF-glu(5) [lysosome] + glutamate [lysosome]. (No1), encoded by GGH.
- 10-formyl-THF-glu(5) [lysosome] + 4 H2O [lysosome] + 5.763e-06 prot_Q92820 [extracellular] => 10-formyl-THF [lysosome] + 4 glutamate [lysosome]. (No1), encoded by GGH.
- H2O + heptaglutamyl-folate(DHF) + 5.763e-06 prot_Q92820 => glutamate + hexaglutamyl-folate(DHF) in the extracellular. (No1), encoded by GGH.
- H2O + hexaglutamyl-folate(DHF) + 5.763e-06 prot_Q92820 => glutamate + pentaglutamyl-folate(DHF) in the extracellular. (No1), encoded by GGH.
- 4 H2O + pentaglutamyl-folate(DHF) + 5.763e-06 prot_Q92820 => dihydrofolate + 4 glutamate in the extracellular. (No1), encoded by GGH.
- H2O [lysosome] + heptaglutamyl-folate(DHF) [lysosome] + 5.763e-06 prot_Q92820 [extracellular] => glutamate [lysosome] + hexaglutamyl-folate(DHF) [lysosome]. (No1), encoded by GGH.
- H2O [lysosome] + hexaglutamyl-folate(DHF) [lysosome] + 5.763e-06 prot_Q92820 [extracellular] => glutamate [lysosome] + pentaglutamyl-folate(DHF) [lysosome]. (No1), encoded by GGH.
- 4 H2O [lysosome] + pentaglutamyl-folate(DHF) [lysosome] + 5.763e-06 prot_Q92820 [extracellular] => dihydrofolate [lysosome] + 4 glutamate [lysosome]. (No1), encoded by GGH.
- H2O + heptaglutamyl-folate(THF) + 5.763e-06 prot_Q92820 => glutamate + hexaglutamyl-folate(THF) in the extracellular. (No1), encoded by GGH.
- H2O + hexaglutamyl-folate(THF) + 5.763e-06 prot_Q92820 => glutamate + pentaglutamyl-folate(THF) in the extracellular. (No1), encoded by GGH.
- 4 H2O + pentaglutamyl-folate(THF) + 5.763e-06 prot_Q92820 => 4 glutamate + THF in the extracellular. (No1), encoded by GGH.
- H2O [lysosome] + heptaglutamyl-folate(THF) [lysosome] + 5.763e-06 prot_Q92820 [extracellular] => glutamate [lysosome] + hexaglutamyl-folate(THF) [lysosome]. (No1), encoded by GGH.
- H2O [lysosome] + hexaglutamyl-folate(THF) [lysosome] + 5.763e-06 prot_Q92820 [extracellular] => glutamate [lysosome] + pentaglutamyl-folate(THF) [lysosome]. (No1), encoded by GGH.
- 4 H2O [lysosome] + pentaglutamyl-folate(THF) [lysosome] + 5.763e-06 prot_Q92820 [extracellular] => 4 glutamate [lysosome] + THF [lysosome]. (No1), encoded by GGH.
- 5-formyl-THF [cytosol] + ATP [cytosol] + 0.00027778 prot_P49914 [extracellular] => 5,10-methenyl-THF [cytosol] + ADP [cytosol] + Pi [cytosol]. (No1), encoded by MTHFS.
- 5,10-methenyl-THF [cytosol] + NADPH [cytosol] + 2.073e-06 prot_P11586 [extracellular] => 5,10-methylene-THF [cytosol] + NADP+ [cytosol]. (No1), encoded by MTHFD1.
- 5,10-methylene-THF [cytosol] + 2 H+ [cytosol] + NADPH [cytosol] + 1.7361e-06 prot_P42898 [extracellular] => 5-methyl-THF [cytosol] + NADP+ [cytosol]. (No1), encoded by MTHFR.
- 5,10-methylene-THF [cytosol] + 2 H+ [cytosol] + NADH [cytosol] + 1.7361e-06 prot_P42898 [extracellular] => 5-methyl-THF [cytosol] + NAD+ [cytosol]. (No1), encoded by MTHFR.
- 5,10-methylene-THF [cytosol] + NADP+ [cytosol] + 2.7778e-05 prot_P11586 [extracellular] => 5,10-methenyl-THF [cytosol] + NADPH [cytosol]. (reversible) (No1), encoded by MTHFD1.
- 5,10-methenyl-THF [cytosol] + NADH [cytosol] + 2.073e-06 prot_P11586 [extracellular] => 5,10-methylene-THF [cytosol] + NAD+ [cytosol]. (No1), encoded by MTHFD1.
- 5,10-methylene-THF [cytosol] + NAD+ [cytosol] + 2.0425e-06 prot_P11586 [extracellular] => 5,10-methenyl-THF [cytosol] + NADH [cytosol]. (reversible) (No1), encoded by MTHFD1.
- 5,10-methenyl-THF [cytosol] + H2O [cytosol] + 2.073e-06 prot_P11586 [extracellular] => 10-formyl-THF [cytosol] + H+ [cytosol]. (reversible) (No1), encoded by MTHFD1.
- 10-formyl-THF [cytosol] + H2O [cytosol] + NADP+ [cytosol] + 0.00027778 prot_Q3SY69 [extracellular] => CO2 [cytosol] + H+ [cytosol] + NADPH [cytosol] + THF [cytosol]. (No1), encoded by ALDH1L2.
- ATP [cytosol] + formate [cytosol] + THF [cytosol] + 4.5687e-05 prot_P11586 [extracellular] => 10-formyl-THF [cytosol] + ADP [cytosol] + Pi [cytosol]. (No1), encoded by MTHFD1.
- 10-formyl-THF [cytosol] + H+ [cytosol] + 2.073e-06 prot_P11586 [extracellular] => 5,10-methenyl-THF [cytosol] + H2O [cytosol]. (No1), encoded by MTHFD1.
- 10-formyl-THF [cytosol] + 4 ATP [cytosol] + 4 glutamate [cytosol] + 0.00023742 prot_Q05932 [extracellular] => 10-formyl-THF-glu(5) [cytosol] + 4 ADP [cytosol] + 4 H+ [cytosol] + 4 Pi [cytosol]. (No1), encoded by FPGS.
- 10-formyl-THF-glu(5) [cytosol] + ATP [cytosol] + glutamate [cytosol] + 0.00023742 prot_Q05932 [extracellular] => 10-formyl-THF-glu(6) [cytosol] + ADP [cytosol] + H+ [cytosol] + Pi [cytosol]. (No1), encoded by FPGS.
- 10-formyl-THF-glu(6) [cytosol] + ATP [cytosol] + glutamate [cytosol] + 0.00023742 prot_Q05932 [extracellular] => 10-formyl-THF-glu(7) [cytosol] + ADP [cytosol] + H+ [cytosol] + Pi [cytosol]. (No1), encoded by FPGS.
- 4 ATP [cytosol] + 4 glutamate [cytosol] + THF [cytosol] + 0.00023742 prot_Q05932 [extracellular] => 4 ADP [cytosol] + 4 H+ [cytosol] + pentaglutamyl-folate(THF) [cytosol] + 4 Pi [cytosol]. (No1), encoded by FPGS.
- ATP [cytosol] + glutamate [cytosol] + pentaglutamyl-folate(THF) [cytosol] + 0.00023742 prot_Q05932 [extracellular] => ADP [cytosol] + H+ [cytosol] + hexaglutamyl-folate(THF) [cytosol] + Pi [cytosol]. (No1), encoded by FPGS.
- ATP [cytosol] + glutamate [cytosol] + hexaglutamyl-folate(THF) [cytosol] + 0.00023742 prot_Q05932 [extracellular] => ADP [cytosol] + H+ [cytosol] + heptaglutamyl-folate(THF) [cytosol] + Pi [cytosol]. (No1), encoded by FPGS.
- NAD+ + THF => pmet_HMR_4332_REV in the cytosol. (reversible) (arm), encoded by DHFR2 or DHFR.
- 5.4466e-06 prot_Q86XF0 [extracellular] + pmet_HMR_4332_REV [cytosol] => dihydrofolate [cytosol] + H+ [cytosol] + NADH [cytosol]. (reversible) (No1), encoded by DHFR2.
- dihydrofolate + H+ + NADH => pmet_HMR_4332 in the cytosol. (arm), encoded by DHFR2 or DHFR.
- pmet_HMR_4332 [cytosol] + 5.4466e-06 prot_Q86XF0 [extracellular] => NAD+ [cytosol] + THF [cytosol]. (No1), encoded by DHFR2.
- NADP+ + THF => pmet_HMR_4333_REV in the cytosol. (reversible) (arm), encoded by DHFR2 or DHFR.
- 5.4466e-06 prot_Q86XF0 [extracellular] + pmet_HMR_4333_REV [cytosol] => dihydrofolate [cytosol] + H+ [cytosol] + NADPH [cytosol]. (reversible) (No1), encoded by DHFR2.
- dihydrofolate + H+ + NADPH => pmet_HMR_4333 in the cytosol. (arm), encoded by DHFR2 or DHFR.
- 5.4466e-06 prot_Q86XF0 [extracellular] + pmet_HMR_4333 [cytosol] => NADP+ [cytosol] + THF [cytosol]. (No1), encoded by DHFR2.
- 5.4466e-06 prot_P00374 [extracellular] + pmet_HMR_4333 [cytosol] => NADP+ [cytosol] + THF [cytosol]. (No2), encoded by DHFR.
- 4 ATP [cytosol] + dihydrofolate [cytosol] + 4 glutamate [cytosol] + 0.00023742 prot_Q05932 [extracellular] => 4 ADP [cytosol] + 4 H+ [cytosol] + pentaglutamyl-folate(DHF) [cytosol] + 4 Pi [cytosol]. (No1), encoded by FPGS.
- ATP [cytosol] + glutamate [cytosol] + pentaglutamyl-folate(DHF) [cytosol] + 0.00023742 prot_Q05932 [extracellular] => ADP [cytosol] + H+ [cytosol] + hexaglutamyl-folate(DHF) [cytosol] + Pi [cytosol]. (No1), encoded by FPGS.
- ATP [cytosol] + glutamate [cytosol] + hexaglutamyl-folate(DHF) [cytosol] + 0.00023742 prot_Q05932 [extracellular] => ADP [cytosol] + H+ [cytosol] + heptaglutamyl-folate(DHF) [cytosol] + Pi [cytosol]. (No1), encoded by FPGS.
- dihydrofolate + NAD+ => pmet_HMR_4654_REV in the cytosol. (reversible) (arm), encoded by DHFR2 or DHFR.
- 5.4466e-06 prot_Q86XF0 [extracellular] + pmet_HMR_4654_REV [cytosol] => folate [cytosol] + NADH [cytosol]. (reversible) (No1), encoded by DHFR2.
- folate + NADH => pmet_HMR_4654 in the cytosol. (arm), encoded by DHFR2 or DHFR.
- 0.0002572 prot_Q86XF0 [extracellular] + pmet_HMR_4654 [cytosol] => dihydrofolate [cytosol] + NAD+ [cytosol]. (No1), encoded by DHFR2.
- dihydrofolate + NADP+ => pmet_HMR_4655_REV in the cytosol. (reversible) (arm), encoded by DHFR2 or DHFR.
- 5.4466e-06 prot_Q86XF0 [extracellular] + pmet_HMR_4655_REV [cytosol] => folate [cytosol] + NADPH [cytosol]. (reversible) (No1), encoded by DHFR2.
- folate + NADPH => pmet_HMR_4655 in the cytosol. (arm), encoded by DHFR2 or DHFR.
- 5.4466e-06 prot_Q86XF0 [extracellular] + pmet_HMR_4655 [cytosol] => dihydrofolate [cytosol] + NADP+ [cytosol]. (No1), encoded by DHFR2.
- 5.4466e-06 prot_P00374 [extracellular] + pmet_HMR_4655 [cytosol] => dihydrofolate [cytosol] + NADP+ [cytosol]. (No2), encoded by DHFR.
- 5.4466e-06 prot_P00374 [extracellular] + pmet_HMR_4655_REV [cytosol] => folate [cytosol] + NADPH [cytosol]. (reversible) (No2), encoded by DHFR.
- 0.0002572 prot_P00374 [extracellular] + pmet_HMR_4654 [cytosol] => dihydrofolate [cytosol] + NAD+ [cytosol]. (No2), encoded by DHFR.
- 5.4466e-06 prot_P00374 [extracellular] + pmet_HMR_4654_REV [cytosol] => folate [cytosol] + NADH [cytosol]. (reversible) (No2), encoded by DHFR.
- 5.4466e-06 prot_P00374 [extracellular] + pmet_HMR_4333_REV [cytosol] => dihydrofolate [cytosol] + H+ [cytosol] + NADPH [cytosol]. (reversible) (No2), encoded by DHFR.
- pmet_HMR_4332 [cytosol] + 5.4466e-06 prot_P00374 [extracellular] => NAD+ [cytosol] + THF [cytosol]. (No2), encoded by DHFR.
- 5.4466e-06 prot_P00374 [extracellular] + pmet_HMR_4332_REV [cytosol] => dihydrofolate [cytosol] + H+ [cytosol] + NADH [cytosol]. (reversible) (No2), encoded by DHFR.
- formate [cytosol] + NAD+ [cytosol] + 0.00027778 prot_Q3SY69 [extracellular] => CO2 [cytosol] + NADH [cytosol]. (No1), encoded by ALDH1L2.
- dihydrobiopterin [cytosol] + H+ [cytosol] + NADH [cytosol] + 9.9206e-07 prot_P09417 [extracellular] => NAD+ [cytosol] + tetrahydrobiopterin [cytosol]. (No1), encoded by QDPR.
- NAD+ [cytosol] + tetrahydrobiopterin [cytosol] + 1.3889e-06 prot_P09417 [extracellular] => dihydrobiopterin [cytosol] + H+ [cytosol] + NADH [cytosol]. (reversible) (No1), encoded by QDPR.

Subsystem: Folate metabolism